Cardiolipin Biosynthesis CL(i-12:0/i-17:0/i-21:0/18:2(9Z,11Z)) (SMP0052947, PW053855)

Organism: Homo sapiens
Category: Disease

Steps
1. NADH + Dihydroxyacetone phosphate + Hydrogen Ion => NAD + Glycerol 3-phosphate; catalyst: Glycerol-3-phosphate dehydrogenase [NAD(+)], cytoplasmic (GPD1)
2. Isododecanoyl-CoA + Glycerol 3-phosphate => Coenzyme A + LPA(i-12:0/0:0); catalyst: Glycerol-3-phosphate acyltransferase 1, mitochondrial (GPAM)
3. LPA(i-12:0/0:0) + Isoheptadecanoyl-CoA => Coenzyme A + PA(i-12:0/i-17:0); catalyst: 1-acyl-sn-glycerol-3-phosphate acyltransferase epsilon (AGPAT5)
4. Cytidine triphosphate + PA(i-12:0/i-17:0) => CDP-DG(i-12:0/i-17:0) + Pyrophosphate; catalyst: Phosphatidate cytidylyltransferase 2 (CDS2); EC 2.7.7.41
5. CDP-DG(i-12:0/i-17:0) + Glycerol 3-phosphate => Cytidine monophosphate + PGP(i-12:0/i-17:0); catalyst: CDP-diacylglycerol--glycerol-3-phosphate 3-phosphatidyltransferase, mitochondrial (PGS1); EC 2.7.8.5
6. PGP(i-12:0/i-17:0) + Water => PG(i-12:0/i-17:0) + Phosphate; catalyst: Phosphatidylglycerophosphatase and protein-tyrosine phosphatase 1 (PTPMT1)
7. CDP-DG(i-21:0/18:2(9Z,11Z)) + PG(i-12:0/i-17:0) => Cytidine monophosphate + CL(i-12:0/i-17:0/i-21:0/18:2(9Z,11Z)); catalyst: Cardiolipin synthase (CRLS1)

Linked pathways
Glycolysis via Dihydroxyacetone phosphate

Proteins
Phosphatidate cytidylyltransferase 2 (CDS2, O95674); Cardiolipin synthase (CRLS1, Q9UJA2); CDP-diacylglycerol--glycerol-3-phosphate 3-phosphatidyltransferase, mitochondrial (PGS1, Q32NB8); Glycerol-3-phosphate acyltransferase 1, mitochondrial (GPAM, Q9HCL2); Glycerol-3-phosphate dehydrogenase [NAD(+)], cytoplasmic (GPD1, P21695); Phosphatidylglycerophosphatase and protein-tyrosine phosphatase 1 (PTPMT1, Q8WUK0); 1-acyl-sn-glycerol-3-phosphate acyltransferase epsilon (AGPAT5, Q9NUQ2)

Metabolites
CDP-DG(i-12:0/i-17:0); CDP-DG(i-21:0/18:2(9Z,11Z)); CL(i-12:0/i-17:0/i-21:0/18:2(9Z,11Z)); Coenzyme A; Cytidine monophosphate; Cytidine triphosphate; Dihydroxyacetone phosphate; Glycerol 3-phosphate; Hydrogen Ion; Isododecanoyl-CoA; Isoheptadecanoyl-CoA; LPA(i-12:0/0:0); NAD; NADH; PA(i-12:0/i-17:0); PG(i-12:0/i-17:0); PGP(i-12:0/i-17:0); Phosphate; Pyrophosphate; Water

Description
Cardiolipin (CL) is an important component of the inner mitochondrial membrane where it constitutes about 20% of the total lipid composition. It is essential for the optimal function of numerous enzymes that are involved in mitochondrial energy metabolism. (Wikipedia) Cardiolipin biosynthesis occurs mainly in the mitochondria, but there also exists an alternative synthesis route for CDP-diacylglycerol that takes place in the endoplasmic reticulum. This second route may supplement this pathway. All membrane-localized enzymes are coloured dark green in the image. First, dihydroxyacetone phosphate (or glycerone phosphate) from glycolysis is used by the cytosolic enzyme glycerol-3-phosphate dehydrogenase [NAD(+)] to synthesize sn-glycerol 3-phosphate. Second, the mitochondrial outer membrane enzyme glycerol-3-phosphate acyltransferase esterifies an acyl-group to the sn-1 position of sn-glycerol 3-phosphate to form 1-acyl-sn-glycerol 3-phosphate (lysophosphatidic acid or LPA). Third, the enzyme 1-acyl-sn-glycerol-3-phosphate acyltransferase converts LPA into phosphatidic acid (PA or 1,2-diacyl-sn-glycerol 3-phosphate) by esterifying an acyl-group to the sn-2 position of the glycerol backbone. PA is then transferred to the inner mitochondrial membrane to continue cardiolipin synthesis. Fourth, magnesium-dependent phosphatidate cytidylyltransferase catalyzes the conversion of PA into CDP-diacylglycerol. Fifth, CDP-diacylglycerol--glycerol-3-phosphate 3-phosphatidyltransferase synthesizes phosphatidylglycerophosphate (PGP). Sixth, phosphatidylglycerophosphatase and protein-tyrosine phosphatase dephosphorylates PGP to form phosphatidylglycerol (PG). Last, cardiolipin synthase catalyzes the synthesis of cardiolipin by transferring a phosphatidyl group from a second CDP-diacylglycerol to PG. It requires a divalent metal cation cofactor. Newly synthesized cardiolipins undergo remodeling, a process carried out by the enzyme tafazzin. A mutated tafazzin gene disrupts this post-synthetic remodeling and causes Barth syndrome (BTHS), an X-linked human disease (PMID: 16973164). BTHS patients seem to lack acyl specificity and consequently, many potential cardiolipin species can exist (PMID: 16226238).

References
PMID 16678169, PMID 21173190, PMID 22409430, PMID 18238778, PMID 16460752, PMID 24549054, PMID 7772607, PMID 14702039, PMID 17974005